161899.3 (emmamglass/ProbioticsAndWomensHealth): Fructose and mannose metabolism
Organism: Corynebacterium singulare
12 reactions and 13 genes.
The model file names no subsystems; reactions are grouped by the subsystem or pathway that their identifiers have in BiGG, VMH, KEGG or MetaCyc, so a group may be only a fragment of its pathway.
The model names genes by KEGG entries, such as dat:HRM2_08670. These are probably homologs, not this organism's own genes.

1. Protein-N(pai)-phosphohistidine:sugar N(pai)-phosphotransferase, EC 2.7.1.69
   D-Mannitol + Protein N-pros-phosphohistidine ⇌ Protein histidine + 1-O-phosphonato-D-mannitol  (cytosol)
   Genes: dat:HRM2_08670

2. Protein-N(pai)-phosphohistidine:sugar N(pai)-phosphotransferase, EC 2.7.1.69
   beta-D-Mannose + Protein N-pros-phosphohistidine ⇌ D-mannose-6-phosphate + Protein histidine  (cytosol)
   Genes: lzh:D1B17_12095

3. D-Mannose 6-phosphate 1,6-phosphomutase, EC 5.4.2.8
   D-Mannose1-phosphate ⇌ D-mannose-6-phosphate  (cytosol)
   Genes: csx:CSING_03695

4. D-mannose-6-phosphate aldose-ketose-isomerase, EC 5.3.1.8
   D-mannose-6-phosphate ⇌ 6-O-phosphonato-beta-D-fructofuranose  (cytosol)
   Genes: csx:CSING_03735

5. ATP:D-fructose 6-phosphotransferase, EC 2.7.1.1, 2.7.1.4
   ATP + D-Fructose ⇌ ADP + H+ + 6-O-phosphonato-beta-D-fructofuranose  (cytosol)
   Genes: csx:CSING_02315

6. Diphosphate:Beta-D-Fructose-6-Phosphate 1-Phosphotransferase, EC 2.7.1.90
   PPi + 6-O-phosphonato-beta-D-fructofuranose ⇌ Phosphate + H+ + 1,6-di-O-phosphonato-beta-D-fructofuranose  (cytosol)
   Genes: csx:CSING_06105

7. Protein-N(pai)-phosphohistidine:sugar N(pai)-phosphotransferase, EC 2.7.1.69
   D-Fructose + Protein N-pros-phosphohistidine ⇌ D-fructose-1-phosphate + Protein histidine  (cytosol)
   Genes: csx:CSING_08085

8. Fructose-1-Phosphate Kinase, EC 2.7.1.56
   D-fructose-1-phosphate + ATP ⇌ D-fructose-1,6-bisphosphate + ADP + H+  (cytosol)
   Genes: csx:CSING_08080

9. D-Fructose 1-phosphate D-glyceraldehyde-3-phosphate-lyase, EC 4.1.2.13
   D-fructose-1-phosphate ⇌ D-Glyceraldehyde + Glycerone-phosphate  (cytosol)
   Genes: csx:CSING_11930

10. D-Allose-6-Phosphate Aldose-Ketose-Isomerase, EC 5.3.1.-
   D-Allose 6-phosphate ⇌ Allulose 6-phosphate  (cytosol)
   Genes: car:cauri_2030

11. Mannose-1-Phosphate Guanylyltransferase, EC 2.7.7.13
   D-Mannose1-phosphate + GTP → GDP-mannose + PPi  (cytosol)
   Genes: cgt:cgR_2694 or csx:CSING_03670

12. beta-D-Fructan fructohydrolase, EC 3.2.1.80
   Levan + H2O ⇌ D-Fructose  (cytosol)
   Genes: marf:CJ739_2575

Genes: dat:HRM2_08670, car:cauri_2030, csx:CSING_08080, cgt:cgR_2694, csx:CSING_03670, marf:CJ739_2575, csx:CSING_11930, csx:CSING_02315, csx:CSING_03695, lzh:D1B17_12095, csx:CSING_06105, csx:CSING_03735, csx:CSING_08085